# Bacterial secretion system - Listeria monocytogenes WSLC1042 (serotype 4b)
KEGG pathway lmox03070
Organism: Listeria monocytogenes WSLC1042 (serotype 4b) (Prokaryotes > Bacteria > Bacilli > Listeria)
Genes are placed on KEGG's reference pathway by orthology. The organism may not use every step.
Class: Environmental Information Processing > Membrane transport

Gram-negative bacteria secrete a wide range of proteins whose functions include biogenesis of organelles, such as pilli and flagella, nutrient acquisition, virulence, and efflux of drugs and other toxins. Six distinct secretion systems have been shown to mediate protein export through the inner and outer membranes of Gram-negative bacteria. These pathways are highly conserved throughout the Gram-negative bacterial species. In Gram-positive bacteria, secreted proteins are commonly translocated across the single membrane by the Sec pathway or the two-arginine (Tat) pathway.

Genes
- AX24_05140: preprotein translocase subunit SecD [K12257]
- AX24_13935: preprotein translocase subunit SecE [K03073]
- AX24_10175: preprotein translocase subunit SecG [K03075]
- AX24_11075: preprotein translocase subunit SecY [K03076]
- AX24_05150: preprotein translocase subunit YajC [K03210]
- AX24_12470: OxaA-like protein precursor [K03217]
- AX24_04370: OxaA-like protein precursor [K03217]
- AX24_10485: preprotein translocase subunit SecA [K03070; EC 7.4.2.8]
- AX24_00195: preprotein translocase subunit SecA [K03070; EC 7.4.2.8]
- AX24_06775: cell division protein FtsY [K03110]
- AX24_06765: signal recognition particle [K03106; EC 3.6.5.4]
